One subsystem of SRR9220228.asm1 (Gibbons-Lab/2021_microbiome_course_data), a genome-scale metabolic model of an organism or community that the file does not name: 5 reactions and 15 genes.
The model file names no subsystems; reactions are grouped by the subsystem or pathway that their identifiers have in BiGG, VMH, KEGG or MetaCyc, so a group may be only a fragment of its pathway.

- Cellobiose [extracellular space] + 2 H+ [cytosol] + Phosphoenolpyruvate [cytosol] -> Cellobiose 6 phosphate C12H21O14P [cytosol] + Pyruvate [cytosol]. CELLBpts_2, encoded by k141_221_144 or (k141_221_143 and k141_221_144) or (k141_221_144 and k141_425_32 and k141_425_34) or (k141_221_145 and k141_425_33 and k141_425_34).
- Diacetylchitobiose [extracellular space] + Phosphoenolpyruvate [cytosol] -> Diacetylchitobiose-6-phosphate [cytosol] + Pyruvate [cytosol]. DACHpts, encoded by k141_221_143 and k141_425_32 and k141_425_33.
- Alpha D-glucose [extracellular space] + Phosphoenolpyruvate [cytosol] -> Alpha-D-glucose 6 phosphate [cytosol] + Pyruvate [cytosol]. GLCADpts, encoded by k141_184_128 or k141_216_95 or (k141_184_128 and k141_229_167) or (k141_221_87 and k141_229_167).
- Phosphoenolpyruvate [cytosol] + D-Sorbitol [extracellular space] -> Pyruvate [cytosol] + D-Sorbitol 6-phosphate [cytosol]. D-sorbitol transport via PEP:Pyr PTS, encoded by k141_229_168 or (k141_299_123 and k141_299_124) or (k141_299_123 and k141_299_124 and k141_299_125).
- Phosphoenolpyruvate [cytosol] + Tagatose [extracellular space] -> Pyruvate [cytosol] + D-Tagatose 6-phosphate [cytosol]. TGTpts, encoded by k141_147_208.

Genes: k141_221_144, k141_221_143, k141_425_32, k141_425_34, k141_221_145, k141_425_33, k141_184_128, k141_216_95, k141_229_167, k141_221_87, k141_229_168, k141_299_123, k141_299_124, k141_299_125, k141_147_208

Subsystem: PEP-dependent transporter